m9-EX_fru_e:10.0-deletion_CraContext_Model (extrevaro/e-merlin): Threonine and Lysine Metabolism
Organism: Escherichia coli str. K-12 substr. MG1655
17 reactions and 18 genes.
The model file names no subsystems; reactions are grouped by the subsystem or pathway that their identifiers have in BiGG, VMH, KEGG or MetaCyc, so a group may be only a fragment of its pathway.

1. Aspartate kinase (ASPK), EC 2.7.2.4
   L-Aspartate + ATP C10H12N5O13P3 <-> 4-Phospho-L-aspartate + ADP C10H12N5O10P2  (cytosol)
   Genes: thrA or metL or lysC

2. Aspartate-semialdehyde dehydrogenase (ASAD), EC 1.2.1.11
   L-Aspartate 4-semialdehyde + NADP+ + Phosphate <-> 4-Phospho-L-aspartate + H+ + NADPH  (cytosol)
   Genes: asd

3. L-2-amino-3-oxobutanoate decarboxylation (spontaneous) (AOBUTDs), EC 1.1.1.381
   L-2-Amino-3-oxobutanoate + H+ -> Aminoacetone + CO2  (cytosol)
   Genes: none (spontaneous)

4. Aminopropanol dehydrogenase reversible (APPLDHr), EC 1.1.1.75, 2.3.1.37
   Aminoacetone + H+ + NADH <-> 1-Aminopropan-2-ol + NAD+  (cytosol)
   Genes: gldA

5. Homoserine dehydrogenase (NADPH) (HSDy), EC 1.1.1.3
   L-Homoserine + NADP+ <-> L-Aspartate 4-semialdehyde + H+ + NADPH  (cytosol)
   Genes: thrA or metL

6. Dihydrodipicolinate synthase (DHDPS)
   L-Aspartate 4-semialdehyde + Pyruvate -> 2,3-Dihydrodipicolinate + 2 H2O + H+  (cytosol)
   Genes: dapA

7. Dihydrodipicolinate reductase (NADPH) (DHDPRy), EC 1.3.1.26
   2,3-Dihydrodipicolinate + H+ + NADPH -> NADP+ + 2,3,4,5-Tetrahydrodipicolinate  (cytosol)
   Genes: dapB

8. Tetrahydrodipicolinate succinylase (THDPS), EC 2.3.1.117
   H2O + Succinyl-CoA + 2,3,4,5-Tetrahydrodipicolinate -> CoA + N-Succinyl-2-L-amino-6-oxoheptanedioate  (cytosol)
   Genes: dapD

9. Succinyldiaminopimelate transaminase (SDPTA), EC 2.6.1.17
   2-Oxoglutarate + N-Succinyl-LL-2,6-diaminoheptanedioate <-> L-Glutamate + N-Succinyl-2-L-amino-6-oxoheptanedioate  (cytosol)
   Genes: argD

10. Homoserine kinase (HSK), EC 2.7.1.39
   ATP C10H12N5O13P3 + L-Homoserine -> ADP C10H12N5O10P2 + H+ + O-Phospho-L-homoserine  (cytosol)
   Genes: thrB

11. Threonine synthase (THRS), EC 4.2.3.1
   H2O + O-Phospho-L-homoserine -> Phosphate + L-Threonine  (cytosol)
   Genes: thrC

12. Threonine aldolase (THRA), EC 4.1.2.48, 4.1.2.5
   L-Threonine -> Acetaldehyde + Glycine  (cytosol)
   Genes: ltaE or glyA

13. Succinyl-diaminopimelate desuccinylase (SDPDS), EC 3.5.1.18
   H2O + N-Succinyl-LL-2,6-diaminoheptanedioate -> LL-2,6-Diaminoheptanedioate + Succinate  (cytosol)
   Genes: dapE

14. Diaminopimelate epimerase (DAPE), EC 5.1.1.7
   LL-2,6-Diaminoheptanedioate <-> Meso-2,6-Diaminoheptanedioate  (cytosol)
   Genes: dapF

15. Diaminopimelate decarboxylase (DAPDC), EC 4.1.1.20
   Meso-2,6-Diaminoheptanedioate + H+ -> CO2 + L-Lysine  (cytosol)
   Genes: lysA

16. Lysine decarboxylase (LYSDC), EC 4.1.1.18
   H+ + L-Lysine -> 1,5-Diaminopentane + CO2  (cytosol)
   Genes: ldcC or cadA

17. L-allo-Threonine Aldolase (THRA2)
   L-Allo-threonine -> Acetaldehyde + Glycine  (cytosol)
   Genes: ltaE or glyA

Genes: thrA, metL, lysC, gldA, lysA, dapF, dapB, dapA, asd, thrB, ldcC, cadA, dapE, argD, ltaE, glyA, thrC, dapD